Alanine and aspartate metabolism in an organism that the file does not name
Subsystem of OptFlux repository model iRC1080, a genome-scale metabolic model of an organism that the file does not name. It holds 20 reactions and 28 genes.

1. alanine aminotransferase, mitochondrial
   2-Oxoglutarate + L-Alanine <-> L-Glutamate + Pyruvate  (mitochondria)
   Genes: CRv4_Au5.s10.g680.t1 or CRv4_Au5.s6.g13094.t1

2. aspartate aminotransferase, mitochondrial
   2-Oxoglutarate + L-Aspartate <-> L-Glutamate + Oxaloacetate  (mitochondria)
   Genes: CRv4_Au5.s2.g8757.t1 or CRv4_Au5.s2.g9246.t1 or CRv4_Au5.s6.g12556.t1

3. pyruvate dehydrogenase (lipoamide), mitochondrial irreversible, EC 1.2.4.1, 2.2.1.6, 4.1.1.1
   H+ + Pyruvate + Thiamine diphosphate -> 2-(alpha-Hydroxyethyl)thiamine diphosphate + CO2  (mitochondria)
   Genes: (CRv4_Au5.s1.g2234.t1 and CRv4_Au5.s7.g14191.t1) or (CRv4_Au5.s1.g2234.t1 and CRv4_Au5.s3.g10466.t1) or (CRv4_Au5.s23.g9893.t1 and CRv4_Au5.s29.g10106.t1)

4. Pyruvate dehydrogenase (lipoamide), mitochondrial irreversible, EC 1.2.4.1
   2-(alpha-Hydroxyethyl)thiamine diphosphate + Lipoamide -> S-Acetyldihydrolipoamide + Thiamine diphosphate  (mitochondria)
   Genes: (CRv4_Au5.s1.g2234.t1 and CRv4_Au5.s7.g14191.t1) or (CRv4_Au5.s1.g2234.t1 and CRv4_Au5.s3.g10466.t1) or (CRv4_Au5.s23.g9893.t1 and CRv4_Au5.s29.g10106.t1)

5. pyruvate dehydrogenase (dihydrolipoamide acetyltransferase), EC 2.3.1.12, 2.3.1.168
   S-Acetyldihydrolipoamide + Coenzyme A <-> Acetyl-CoA + Dihydrolipoamide  (mitochondria)
   Genes: CRv4_Au5.s6.g12446.t1 or CRv4_Au5.s29.g10094.t1

6. alanine---tRNA ligase, EC 6.1.1.7
   L-Alanine + ATP + tRNA(Ala) -> L-Alanyl-tRNA(Ala) + AMP + Diphosphate  (mitochondria)
   Genes: CRv4_Au5.s2.g9662.t1 or CRv4_Au5.s8.g14840.t1

7. asparagine---tRNA ligase
   L-Asparagine + ATP + tRNA(Asn) -> AMP + L-Asparaginyl-tRNA(Asn) + Diphosphate  (mitochondria)
   Genes: CRv4_Au5.s3.g11020.t1

8. L-aspartate oxidase
   L-Aspartate + H2O + O2 -> Hydrogen peroxide + Ammonium + Oxaloacetate  (cytosol)
   Genes: CRv4_Au5.s12.g3633.t1

9. Pyruvate carboxylase
   ATP + Bicarbonate + Pyruvate <-> ADP + H+ + Oxaloacetate + Phosphate  (cytosol)
   Genes: CRv4_Au5.s6.g12571.t1

10. L-aspartate oxidase, mitochondria, EC 1.4.3.16, 1.4.3.2
   L-Aspartate + H2O + O2 -> Hydrogen peroxide + Ammonium + Oxaloacetate  (mitochondria)
   Genes: CRv4_Au5.s12.g3633.t1

11. aspartate---tRNA ligase
   L-Aspartate + ATP + tRNA(Asp) -> AMP + L-Aspartyl-tRNA(Asp) + Diphosphate  (mitochondria)
   Genes: CRv4_Au5.s2.g9327.t1 or CRv4_Au5.s6.g12982.t1

12. alanine---glyoxylate aminotransferase
   L-Alanine + Glyoxylate -> Glycine + Pyruvate  (mitochondria)
   Genes: CRv4_Au5.s3.g10803.t1

13. alanine---glyoxylate aminotransferase, glyoxysome
   L-Alanine + Glyoxylate -> Glycine + Pyruvate  (glyoxysome)
   Genes: CRv4_Au5.s3.g10803.t1

14. aspartate aminotransferase, chloroplast, EC 2.6.1.1
   2-Oxoglutarate + L-Aspartate <-> L-Glutamate + Oxaloacetate  (chloroplast)
   Genes: CRv4_Au5.s2.g8757.t1 or CRv4_Au5.s2.g9246.t1

15. asparagine synthase (glutamine-hydrolysing)
   L-Aspartate + ATP + L-Glutamine + H2O -> AMP + L-Asparagine + L-Glutamate + H+ + Diphosphate  (cytosol)
   Genes: CRv4_Au5.s1.g1056.t1 or CRv4_Au5.s7.g13855.t1

16. asparaginase, EC 3.5.1.1, 3.5.1.38, 3.5.5.4
   L-Asparagine + H+ + H2O -> L-Aspartate + Ammonium  (glyoxysome)
   Genes: CRv4_Au5.s13.g4589.t1 or CRv4_Au5.s8.g15168.t1

17. pyruvate dehydrogenase (acetyl-transferring), EC 1.2.4.1, 2.2.1.6, 4.1.1.1
   H+ + Pyruvate + Thiamine diphosphate -> 2-(alpha-Hydroxyethyl)thiamine diphosphate + CO2  (chloroplast)
   Genes: (CRv4_Au5.s2.g8797.t1 and CRv4_Au5.s3.g11028.t1) or (CRv4_Au5.s23.g9893.t1 and CRv4_Au5.s29.g10106.t1)

18. Pyruvate dehydrogenase (lipoamide), chloroplast irreversible, EC 1.2.4.1
   2-(alpha-Hydroxyethyl)thiamine diphosphate + Lipoamide -> S-Acetyldihydrolipoamide + Thiamine diphosphate  (chloroplast)
   Genes: (CRv4_Au5.s2.g8797.t1 and CRv4_Au5.s3.g11028.t1) or (CRv4_Au5.s23.g9893.t1 and CRv4_Au5.s29.g10106.t1)

19. pyruvate dehydrogenase (dihydrolipoamide acetyltransferase), chloroplast, EC 2.3.1.12, 2.3.1.168
   S-Acetyldihydrolipoamide + Coenzyme A <-> Acetyl-CoA + Dihydrolipoamide  (chloroplast)
   Genes: CRv4_Au5.s3.g10333.t1

20. dihydrolipoamide dehydrogenase (E3), chloroplast, EC 1.8.1, 1.8.1.4
   Dihydrolipoamide + Nicotinamide adenine dinucleotide <-> H+ + Lipoamide + Nicotinamide adenine dinucleotide - reduced  (chloroplast)
   Genes: CRv4_Au5.s1.g1301.t1

Genes: CRv4_Au5.s10.g680.t1, CRv4_Au5.s6.g13094.t1, CRv4_Au5.s2.g9662.t1, CRv4_Au5.s8.g14840.t1, CRv4_Au5.s3.g11020.t1, CRv4_Au5.s12.g3633.t1, CRv4_Au5.s2.g9327.t1, CRv4_Au5.s6.g12982.t1, CRv4_Au5.s3.g10803.t1, CRv4_Au5.s2.g8757.t1, CRv4_Au5.s2.g9246.t1, CRv4_Au5.s1.g1056.t1, CRv4_Au5.s7.g13855.t1, CRv4_Au5.s13.g4589.t1, CRv4_Au5.s8.g15168.t1, CRv4_Au5.s6.g12556.t1, CRv4_Au5.s2.g8797.t1, CRv4_Au5.s3.g11028.t1, CRv4_Au5.s23.g9893.t1, CRv4_Au5.s29.g10106.t1, CRv4_Au5.s1.g2234.t1, CRv4_Au5.s7.g14191.t1, CRv4_Au5.s3.g10466.t1, CRv4_Au5.s3.g10333.t1, CRv4_Au5.s6.g12446.t1, CRv4_Au5.s29.g10094.t1, CRv4_Au5.s1.g1301.t1, CRv4_Au5.s6.g12571.t1